# Glycerolipid metabolism - Bdellovibrio sp. KM01
KEGG pathway bdk00561
Organism: Bdellovibrio sp. KM01 (Prokaryotes > Bacteria > Bdellovibrionota > Bdellovibrio)
Projected from a reference pathway through KEGG orthologs, so not all of it need apply to this organism.
Class: Metabolism > Lipid metabolism

[Reactions]
1-Acyl-sn-glycerol 3-phosphate => Phosphatidate. Phosphatidate + CoA <=> 1-Acyl-sn-glycerol 3-phosphate + Acyl-CoA (R02241, EC 2.3.1.51). Catalysed by 1-acyl-sn-glycerol-3-phosphate acyltransferase: HW988_04410, HW988_10420.
Glycerol => sn-Glycerol 3-phosphate. ATP + Glycerol <=> ADP + sn-Glycerol 3-phosphate (R00847, EC 2.7.1.30). Catalysed by glycerol kinase: glpK (HW988_05810).
D-Glyceraldehyde <=> D-Glycerate. D-Glyceraldehyde + NAD+ + H2O <=> D-Glycerate + NADH + H+ (R01752, EC 1.2.1.3). Catalysed by aldehyde dehydrogenase (NAD+): HW988_11275.
Glycerol <=> D-Glyceraldehyde. Glycerol + NADP+ <=> D-Glyceraldehyde + NADPH + H+ (R01041, EC 1.1.1.2). Catalysed by alcohol dehydrogenase (NADP+): HW988_04965, HW988_01265.
